Streptomycin biosynthesis in Streptococcus equi subsp. zooepidemicus
Subsystem of Path2Models BMID000000141620, a genome-scale metabolic model of Streptococcus equi subsp. zooepidemicus. It holds 7 reactions and 7 genes.
The model assigns no subsystems; reactions are grouped by the KEGG pathway of their KEGG reaction, so a group may be only a fragment of its pathway. Arrows are two-way because the pipeline did not curate directions.

reaction | equation | compartment | EC | gene rule | PMID
ATP:D-glucose 6-phosphotransferase | H(+) + beta-D-glucose 6-phosphate(2-) + ADP ⇌ ATP + D-glucopyranose | intracellular | 2.7.1.1, 2.7.1.2 | SZO_14040 | -
1D-myo-Inositol 3-phosphate phosphohydrolase | H2O + 1D-myo-inositol 3-phosphate(2-) ⇌ myo-inositol + phosphate | intracellular | 3.1.3.25 | SZO_10550 | -
dTDP-6-deoxy-L-talose:NADP+ 4-oxidoreductase | H(+) + dTDP-4-dehydro-6-deoxy-L-mannose(2-) + NADPH ⇌ NADP(+) + dTDP-6-deoxy-beta-L-mannose | intracellular | 1.1.1.133, 1.1.1.134 | SZO_11240 | -
dTDP-4-dehydro-6-deoxy-D-glucose 3,5-epimerase | dTDP-4-dehydro-6-deoxy-L-mannose(2-) ⇌ dTDP-4-dehydro-6-deoxy-alpha-D-glucose | intracellular | 5.1.3.13 | SZO_07270 | -
dTDPglucose 4,6-hydro-lyase | H2O + dTDP-4-dehydro-6-deoxy-alpha-D-glucose ⇌ dTDP-alpha-D-glucose | intracellular | 4.2.1.46 | SZO_07280 | -
dTTP:alpha-D-glucose-1-phosphate thymidylyltransferase | H(+) + diphosphate(3-) + dTDP-alpha-D-glucose ⇌ H(+) + dTTP(3-) + alpha-D-glucose 1-phosphate(2-) | intracellular | 2.7.7.24, 2.7.7.33 | SZO_07260 | -
alpha-D-Glucose 1-phosphate 1,6-phosphomutase | beta-D-glucose 6-phosphate(2-) ⇌ alpha-D-glucose 1-phosphate(2-) | intracellular | 5.4.2.2, 5.4.2.5 | SZO_10200 | -

Genes: SZO_14040, SZO_10550, SZO_11240, SZO_07270, SZO_07280, SZO_07260, SZO_10200